One subsystem of Alcanivorax-pacificus (paromita98/RECONSTRUCTION-OF-GENOME-SCALE-METABOLIC-MODEL), a genome-scale metabolic model of Isoalcanivorax pacificus: 4 reactions and 4 genes.

1. Carbon-dioxide:ammonia ligase (ADP-forming,carbamate-phosphorylating), EC 6.3.4.16, 2.7.2.5
   H2O + CO2 + NH3 + 2 ATP → Phosphate + 3 H+ + 2 ADP + Carbamoylphosphate  (cytosol)
   Genes: NZ_CP004387_1_3713722_3710510
   KEGG R00149; MetaNetX MNXR96884

2. Carbamoyl-phosphate:L-ornithine carbamoyltransferase, EC 2.1.3.3
   Carbamoylphosphate + Ornithine → Phosphate + H+ + Citrulline  (cytosol)
   Genes: NZ_CP004387_1_1331306_1330410
   KEGG R01398; MetaNetX MNXR102137

3. L-Citrulline:L-aspartate ligase (AMP-forming), EC 6.3.4.5
   ATP + Citrulline + L-Aspartate → PPi + 2 H+ + AMP + L-Argininosuccinate  (cytosol)
   Genes: NZ_CP004387_1_2711419_2710253
   MetaNetX MNXR95949

4. 2-(Nomega-L-arginino)succinate arginine-lyase (fumarate-forming), EC 4.3.2.1
   L-Argininosuccinate ⇌ Fumarate + L-Arginine  (cytosol)
   Genes: NZ_CP004387_1_266505_265165
   MetaNetX MNXR95948

Subsystem: urea cycle